One subsystem of Path2Models BMID000000141748, a genome-scale metabolic model of Microbacterium testaceum (strain StLB037): 35 reactions and 48 genes.
The model assigns no subsystems; reactions are grouped by the KEGG pathway of their KEGG reaction, so a group may be only a fragment of its pathway. Arrows are two-way because the pipeline did not curate directions.

- H(+) + GDP-4-dehydro-6-deoxy-alpha-D-mannose(2-) + NADPH ⇌ GDP-beta-L-fucose(2-) + NADP(+) in the intracellular. GDP-L-fucose:NADP+ 4-oxidoreductase (3,5-epimerizing) (EC 1.1.1.271), encoded by MTES_2265. KEGG R05692.
- H(+) + UDP-N-acetyl-3-O-(1-carboxylatovinyl)-alpha-D-glucosamine + NADPH ⇌ NADP(+) + UDP-N-acetyl-alpha-D-muramate in the intracellular. UDP-N-acetylmuramate:NADP+ oxidoreductase (EC 1.1.1.158), encoded by MTES_2418 or MetaCyc_GJFH_3628_MONOMER or MetaCyc_GJFH_4604_MONOMER. KEGG R03192.
- H(+) + NADH(2-) + UDP-N-acetyl-3-O-(1-carboxylatovinyl)-alpha-D-glucosamine ⇌ UDP-N-acetyl-alpha-D-muramate + NAD(+) in the intracellular. UDP-N-acetylmuramate:NADP+ oxidoreductase (EC 1.1.1.158), encoded by MTES_2418. KEGG R03191.
- H2O + UDP-D-glucose(2-) + 2 NAD(+) ⇌ 3 H(+) + 2 NADH(2-) + UDP-alpha-D-glucuronate(3-) in the intracellular. UDP-glucose:NAD+ 6-oxidoreductase (EC 1.1.1.22), encoded by MTES_0845. KEGG R00286.
- H2O + GDP-4-dehydro-6-deoxy-alpha-D-mannose(2-) ⇌ GDP-alpha-D-mannose in the intracellular. GDP-mannose 4,6-hydro-lyase (GDP-4-dehydro-6-deoxy-D-mannose-forming) (EC 4.2.1.47), encoded by MTES_0932 or MTES_2264. KEGG R00888.
- H(+) + GTP + alpha-D-mannose 1-phosphate(2-) ⇌ diphosphate(3-) + GDP-alpha-D-mannose in the intracellular. GTP:alpha-D-mannose-1-phosphate guanylyltransferase (EC 2.7.7.13), encoded by MTES_0623 or MetaCyc_GJFH_4428_MONOMER. KEGG R00885.
- H(+) + GDP-alpha-D-mannose + phosphate ⇌ H(+) + GDP(2-) + alpha-D-mannose 1-phosphate(2-) in the intracellular. GDP:D-mannose-1-phosphate guanylyltransferase (EC 2.7.7.22), encoded by MTES_0623. KEGG R00883.
- alpha-D-mannose 1-phosphate(2-) ⇌ D-mannopyranose 6-phosphate(2-) in the intracellular. D-mannose 6-phosphate 1,6-phosphomutase (EC 5.4.2.8), encoded by MTES_0600 or MetaCyc_GJFH_904_MONOMER. KEGG R01818.
- beta-D-fructofuranose 6-phosphate(2-) ⇌ D-mannopyranose 6-phosphate(2-) in the intracellular. D-mannose-6-phosphate aldose-ketose-isomerase (EC 5.3.1.8), encoded by MTES_0547. KEGG R00772, R01819.
- H(+) + diphosphate(3-) + UDP-D-glucose(2-) ⇌ H(+) + UTP (3-) + alpha-D-glucose 1-phosphate(2-) in the intracellular. UTP:alpha-D-glucose-1-phosphate uridylyltransferase (EC 2.7.7.9), encoded by MTES_2805 or MetaCyc_GJFH_4210_MONOMER. KEGG R00289.
- alpha-D-glucose 6-phosphate(2-) ⇌ alpha-D-glucose 1-phosphate(2-) in the intracellular. alpha-D-Glucose 1-phosphate 1,6-phosphomutase (EC 5.4.2.10, 5.4.2.2, 5.4.2.5, 5.4.2.6, 5.4.2.8), encoded by MTES_2101 or MetaCyc_GJFH_904_MONOMER. KEGG R00959.
- alpha-D-galactose 1-phosphate(2-) + UDP-D-glucose(2-) ⇌ alpha-D-glucose 1-phosphate(2-) + UDP-alpha-D-galactose in the intracellular. UDP-glucose:alpha-D-galactose-1-phosphate uridylyltransferase (EC 2.7.7.12), encoded by MTES_2069 or MetaCyc_GJFH_4883_MONOMER. KEGG R00955.
- H(+) + ATP + alpha-D-glucose 1-phosphate(2-) ⇌ diphosphate(3-) + ADP-D-glucose in the intracellular. ATP:alpha-D-glucose-1-phosphate adenylyltransferase (EC 2.7.7.27), encoded by MTES_3627 or MetaCyc_GJFH_853_MONOMER. KEGG R00948.
- H(+) + diphosphate(3-) + UDP-N-acetyl-alpha-D-glucosamine(2-) ⇌ H(+) + UTP (3-) + N-acetyl-alpha-D-glucosamine 1-phosphate(2-) in the intracellular. UTP:N-acetyl-alpha-D-glucosamine-1-phosphate uridylyltransferase (EC 2.7.7.23), encoded by MTES_2954 or MetaCyc_GJFH_4428_MONOMER. KEGG R00416.
- H(+) + CoA + N-acetyl-alpha-D-glucosamine 1-phosphate(2-) ⇌ acetyl-CoA(4-) + alpha-D-glucosamine 1-phosphate(1-) in the intracellular. Acetyl-CoA:D-glucosamine-1-phosphate N-acetyltransferase (EC 2.3.1.157), encoded by MTES_2954. KEGG R05332.
- H(+) + CoA + N-acetyl-D-glucosamine 6-phosphate ⇌ acetyl-CoA(4-) + 2-ammonio-2-deoxy-D-glucopyranose 6-phosphate(1-) in the intracellular. acetyl-CoA:D-glucosamine-6-phosphate N-acetyltransferase (EC 2.3.1.4), encoded by MTES_1428. KEGG R02058.
- L-glutamine zwitterion + beta-D-fructofuranose 6-phosphate(2-) ⇌ 2-ammonio-2-deoxy-D-glucopyranose 6-phosphate(1-) + L-glutamate in the intracellular. L-glutamine:D-fructose-6-phosphate isomerase (deaminating) (EC 2.6.1.16), encoded by MTES_0828 or MTES_1437. KEGG R00768.
- H2O + 2-ammonio-2-deoxy-D-glucopyranose 6-phosphate(1-) ⇌ NH4(+) + beta-D-fructofuranose 6-phosphate(2-) in the intracellular. D-glucosamine-6-phosphate aminohydrolase (ketol isomerizing) (EC 3.5.99.6), encoded by MTES_1437 or MTES_0828 or MetaCyc_GJFH_2184_MONOMER or MetaCyc_GJFH_5494_MONOMER. KEGG R00765.
- beta-D-fructofuranose 6-phosphate(2-) ⇌ alpha-D-glucose 6-phosphate(2-) in the intracellular. alpha-D-Glucose 6-phosphate ketol-isomerase (EC 5.3.1.9), encoded by MTES_0009 or MTES_1125 or MTES_3653 or MetaCyc_GJFH_5491_MONOMER. KEGG R02740.
- H(+) + alpha-D-glucose 6-phosphate(2-) + ADP ⇌ ATP + alpha-D-glucose in the intracellular. ATP:alpha-D-glucose 6-phosphotransferase (EC 2.7.1.1, 2.7.1.2), encoded by MTES_0119 or MTES_1436 or MTES_2602 or MTES_3444. KEGG R01786.
- an oligophosphate + alpha-D-glucose ⇌ an oligophosphate + alpha-D-glucose 6-phosphate(2-) in the intracellular. Polyphosphate:D-glucose 6-phosphotransferase (EC 2.7.1.63), encoded by MTES_3444 or MTES_0119 or MTES_1436 or MTES_2602. KEGG R02189.
- H(+) + ADP + beta-D-fructofuranose 6-phosphate(2-) ⇌ beta-D-fructofuranose + ATP in the intracellular. ATP:D-fructose 6-phosphotransferase (EC 2.7.1.1, 2.7.1.4), encoded by MTES_1210. KEGG R00760, R00867.
- H2O + N-acetyl-D-glucosamine 6-phosphate ⇌ acetate + 2-ammonio-2-deoxy-D-glucopyranose 6-phosphate(1-) in the intracellular. N-Acetyl-D-glucosamine-6-phosphate amidohydrolase (EC 3.5.1.25), encoded by MTES_1428. KEGG R02059.
- H2O + chitin ⇌ acetate + chitosan in the intracellular. Chitin amidohydrolase (EC 3.5.1.41), encoded by MetaCyc_GJFH_1669_MONOMER. KEGG R02333.
- alpha-D-glucosamine 1-phosphate(1-) ⇌ 2-ammonio-2-deoxy-D-glucopyranose 6-phosphate(1-) in the intracellular. D-Glucosamine 1-phosphate 1,6-phosphomutase (EC 5.4.2.10, 5.4.2.2), encoded by MTES_0831. KEGG R02060.
- H(+) + diphosphate(3-) + UDP-alpha-D-galactose ⇌ H(+) + UTP (3-) + alpha-D-galactose 1-phosphate(2-) in the intracellular. UTP:alpha-D-galactose-1-phosphate uridylyltransferase (EC 2.7.7.10), encoded by MTES_2069 or MetaCyc_GJFH_4210_MONOMER or MetaCyc_GJFH_4883_MONOMER. KEGG R00502.
- H(+) + alpha-D-galactose 1-phosphate(2-) + ADP ⇌ ATP + D-galactopyranose in the intracellular. ATP:D-galactose 1-phosphotransferase (EC 2.7.1.6), encoded by MTES_2068. KEGG R01092.
- UDP-D-glucose(2-) ⇌ UDP-alpha-D-galactose in the intracellular. UDP-glucose 4-epimerase (EC 5.1.3.2), encoded by MTES_0564 or MTES_2648 or MetaCyc_GJFH_854_MONOMER. KEGG R00291.
- H2O + UDP-N-acetyl-alpha-D-glucosamine(2-) ⇌ H(+) + UDP + N-acetyl-alpha-D-mannosamine in the intracellular. UDP-N-acetyl-D-glucosamine 2-epimerase (EC 3.2.1.-, 3.2.1.183, 5.1.3.14), encoded by MTES_0606 or MetaCyc_GJFH_911_MONOMER. KEGG R00414.
- UDP-N-acetyl-alpha-D-glucosamine(2-) ⇌ UDP-N-acetyl-alpha-D-mannosamine in the intracellular. UDP-N-acetyl-D-glucosamine 2-epimerase (EC 5.1.3.14), encoded by MTES_0606 or MetaCyc_GJFH_911_MONOMER. KEGG R00420.
- UDP-N-acetyl-alpha-D-glucosamine(2-) + phosphoenolpyruvate ⇌ UDP-N-acetyl-3-O-(1-carboxylatovinyl)-alpha-D-glucosamine + phosphate in the intracellular. Phosphoenolpyruvate:UDP-N-acetyl-D-glucosamine 1-carboxyvinyl-transferase (EC 2.5.1.7), encoded by MTES_3232 or MetaCyc_GJFH_4857_MONOMER. KEGG R00660.
- N,N'-diacetylchitobiose + H2O ⇌ 2 N-acetyl-D-glucosamine in the intracellular. chitobiose N-acetylglucosaminohydrolase (EC 3.2.1.52), encoded by MTES_2917. KEGG R00022, R06141.
- H2O + chitin ⇌ N-acetyl-D-glucosamine + chitin in the intracellular. D-Mannitol:NAD+ 2-oxidoreductase (EC 3.2.1.14), encoded by MTES_2104. KEGG R01206, R06081.
- H2O + chitin ⇌ N-acetyl-D-glucosaminide + chitin in the intracellular. [1,4-(N-Acetyl-beta-D-glucosaminyl)]n glycanohydrolase (EC 3.2.1.14), encoded by MTES_2104. KEGG R02334, R06082.
- H2O + Arabinan ⇌ L-arabinopyranose + Arabinan in the intracellular. alpha-L-arabinan arabinofuranohydrolase (EC 3.2.1.55), encoded by MTES_1958 or MTES_2080. KEGG R01762.

Genes: MTES_0009, MTES_1125, MTES_3653, MetaCyc_GJFH_5491_MONOMER, MTES_2101, MetaCyc_GJFH_904_MONOMER, MTES_0119, MTES_1436, MTES_2602, MTES_3444, MTES_2805, MetaCyc_GJFH_4210_MONOMER, MTES_0845, MTES_1210, MTES_0547, MTES_0600, MTES_2265, MTES_0932, MTES_2264, MTES_0623, MetaCyc_GJFH_4428_MONOMER, MTES_0564, MTES_2648, MetaCyc_GJFH_854_MONOMER, MTES_2069, MetaCyc_GJFH_4883_MONOMER, MTES_2068, MTES_0828, MTES_1437, MTES_3627, MetaCyc_GJFH_853_MONOMER, MTES_2954, MTES_0606, MetaCyc_GJFH_911_MONOMER, MetaCyc_GJFH_2184_MONOMER, MetaCyc_GJFH_5494_MONOMER, MTES_1428, MTES_0831, MTES_3232, MetaCyc_GJFH_4857_MONOMER, MTES_2418, MetaCyc_GJFH_3628_MONOMER, MetaCyc_GJFH_4604_MONOMER, MTES_2917, MTES_2104, MTES_1958, MTES_2080, MetaCyc_GJFH_1669_MONOMER

Subsystem: Amino sugar and nucleotide sugar metabolism